One subsystem of Lactobacillus kefiranofaciens subsp. kefiranofaciens DSM 5016 = JCM 6985 (Tjmoutinho/Lactobacillus), a genome-scale metabolic model of Lactobacillus kefiranofaciens subsp. kefiranofaciens DSM 5016 = JCM 6985: 4 reactions and 2 genes.
The model file names no subsystems; reactions are grouped by the subsystem or pathway that their identifiers have in BiGG, VMH, KEGG or MetaCyc, so a group may be only a fragment of its pathway.

1. L-Isoleucine:2-oxoglutarate aminotransferase, EC 2.6.1.42
   2-Oxoglutarate + L-Isoleucine <-> L-Glutamate + 3MOP  (cytosol)
   Genes: 1423827_._3_._peg_._186

2. L-Valine:2-oxoglutarate aminotransferase, EC 2.6.1.42, 2.6.1.6
   2-Oxoglutarate + L-Valine <-> L-Glutamate + 3-Methyl-2-oxobutanoate  (cytosol)
   Genes: 1423827_._3_._peg_._186

3. L-Leucine:2-oxoglutarate aminotransferase, EC 2.6.1.42, 2.6.1.6, 2.6.1.67
   2-Oxoglutarate + L-Leucine <-> L-Glutamate + 4MOP  (cytosol)
   Genes: 1423827_._3_._peg_._186

4. acetyl-CoA:propanoyl-CoA 2-C-acetyltransferase, EC 2.3.1.16, 2.3.1.9
   Acetyl-CoA + Propionyl-CoA <-> CoA + 2-Methylacetoacetyl-CoA  (cytosol)
   Genes: 1423827_._3_._peg_._1339

Subsystem: Valine, leucine and isoleucine degradation